Vitamin B6 metabolism in Gardnerella vaginalis JCP7276
Subsystem of 1261058.4 (emmamglass/bacterialvaginosis_interactions), a genome-scale metabolic model of Gardnerella vaginalis JCP7276. It holds 3 reactions and 2 genes.
The model file names no subsystems; reactions are grouped by the subsystem or pathway that their identifiers have in BiGG, VMH, KEGG or MetaCyc, so a group may be only a fragment of its pathway.
The model names genes by KEGG entries, such as gvh:HMPREF9231_0704. These are probably homologs, not this organism's own genes.

1. O-Phospho-4-hydroxy-L-threonine phospho-lyase (adding water) (rxn03446_c), EC 4.2.3.1
   4-(Phosphonooxy)-threonine + H2O → 4-Hydroxy-L-threonine + Phosphate  (cytosol)
   Genes: gvh:HMPREF9231_0704

2. PYRIDOXINE-4-DEHYDROGENASE-RXN (rxn38275_c), EC 1.1.1.65
   Pyridoxol + NADP ⇌ Pyridoxal + NADPH + H+  (cytosol)
   Genes: gvg:HMPREF0421_20336

3. ATP:pyridoxal 5'-phosphotransferase (rxn00124_c), EC 2.7.1.35
   ATP + Pyridoxal ⇌ ADP + Pyridoxal phosphate + H+  (cytosol)